Organism: Homo sapiens
Category: Metabolic

Description:
A triglyceride (TG, triacylglycerol, TAG, or triacylglyceride) is an ester derived from glycerol and three fatty acids. Triglycerides are the main constituents of body fat in humans and other animals, as well as vegetable fat. They are also present in the blood to enable the bidirectional transference of adipose fat and blood glucose from the liver, and are a major component of human skin oils. (Wikipedia) De novo biosynthesis of triglycerides is also known as the phosphatidic acid pathway, and it is mainly associated with the liver and adipose tissue. All membrane-localized enzymes are coloured dark green in the image. First, dihydroxyacetone phosphate (or glycerone phosphate) from glycolysis is used by the cytosolic enzyme glycerol-3-phosphate dehydrogenase [NAD(+)] to synthesize sn-glycerol 3-phosphate. Second, the mitochondrial outer membrane enzyme glycerol-3-phosphate acyltransferase esterifies an acyl-group to the sn-1 position of sn-glycerol 3-phosphate to form 1-acyl-sn-glycerol 3-phosphate (lysophosphatidic acid or LPA). The next three steps are localized to the endoplasmic reticulum membrane. The enzyme 1-acyl-sn-glycerol-3-phosphate acyltransferase converts LPA into phosphatidic acid (1,2-diacyl-sn-glycerol 3-phosphate) by esterifying an acyl-group to the sn-2 position of the glycerol backbone. Next, magnesium-dependent phosphatidate phosphatase catalyzes the conversion of phosphatidic acid into diacylglycerol. Last, the enzyme diacylglycerol O-acyltransferase synthesizes triacylglycerol from diacylglycerol and a fatty acyl-CoA.

Reactions and transport:
1. NADH + Dihydroxyacetone phosphate + Hydrogen Ion => NAD + Glycerol 3-phosphate; catalyst: Glycerol-3-phosphate dehydrogenase [NAD(+)], cytoplasmic (GPD1)
2. Nervonoyl-CoA + Glycerol 3-phosphate => Coenzyme A + LPA(24:1(15Z)/0:0); catalyst: Glycerol-3-phosphate acyltransferase 1, mitochondrial (GPAM)
3. Osbondoyl-CoA + LPA(24:1(15Z)/0:0) => Coenzyme A + PA(24:1(15Z)/22:5(4Z,7Z,10Z,13Z,16Z)); catalyst: 1-acyl-sn-glycerol-3-phosphate acyltransferase alpha (AGPAT1)
4. Water + PA(24:1(15Z)/22:5(4Z,7Z,10Z,13Z,16Z)) => DG(24:1(15Z)/22:5(4Z,7Z,10Z,13Z,16Z)/0:0) + Phosphate; catalyst: Phosphatidate phosphatase LPIN1 (LPIN1)
5. DG(24:1(15Z)/22:5(4Z,7Z,10Z,13Z,16Z)/0:0) + Arachidonyl-CoA => Coenzyme A + TG(24:1(15Z)/22:5(4Z,7Z,10Z,13Z,16Z)/20:4(5Z,8Z,11Z,14Z)); catalyst: Diacylglycerol O-acyltransferase 1 (DGAT1)

Linked pathways:
Glycolysis via Dihydroxyacetone phosphate

Proteins:
Glycerol-3-phosphate acyltransferase 1, mitochondrial (GPAM, Q9HCL2); Glycerol-3-phosphate dehydrogenase [NAD(+)], cytoplasmic (GPD1, P21695); 1-acyl-sn-glycerol-3-phosphate acyltransferase alpha (AGPAT1, Q99943); Diacylglycerol O-acyltransferase 1 (DGAT1, O75907); Phosphatidate phosphatase LPIN1 (LPIN1, Q14693)

Metabolites:
Arachidonyl-CoA; Coenzyme A; DG(24:1(15Z)/22:5(4Z,7Z,10Z,13Z,16Z)/0:0); Dihydroxyacetone phosphate; Glycerol 3-phosphate; Hydrogen Ion; LPA(24:1(15Z)/0:0); NAD; NADH; Nervonoyl-CoA; Osbondoyl-CoA; PA(24:1(15Z)/22:5(4Z,7Z,10Z,13Z,16Z)); Phosphate; TG(24:1(15Z)/22:5(4Z,7Z,10Z,13Z,16Z)/20:4(5Z,8Z,11Z,14Z)); Water

References:
PMID 18238778, PMID 21873652, PMID 16214399, PMID 8944226, PMID 24549054, PMID 7772607, PMID 14702039, PMID 17974005

Pathway: De Novo Triacylglycerol Biosynthesis TG(24:1(15Z)/22:5(4Z,7Z,10Z,13Z,16Z)/20:4(5Z,8Z,11Z,14Z)) (SMP0024040, PW024915)